# Metabolic pathways - Thermosynechococcus sp. NK55 (part 3 of 5)
KEGG pathway thn01100
Organism: Thermosynechococcus sp. NK55 (Prokaryotes > Bacteria > Cyanobacteriota > Thermosynechococcus)
Genes are placed on KEGG's reference pathway by orthology. The organism may not use every step.

## Riboflavin biosynthesis, plants and bacteria, GTP => riboflavin/FMN/FAD (module M00125, partly present)
2. 2,5-Diamino-6-(5-phospho-D-ribosylamino)pyrimidin-4(3H)-one <=> 5-Amino-6-(5'-phosphoribosylamino)uracil. 2,5-Diamino-6-(5-phospho-D-ribosylamino)pyrimidin-4(3H)-one + H2O <=> 5-Amino-6-(5'-phosphoribosylamino)uracil + Ammonia (R03459, EC 3.5.4.26). Catalysed by diaminohydroxyphosphoribosylaminopyrimidine deaminase / 5-amino-6-(5-phosphoribosylamino)uracil reductase: ribD (NK55_07420).
3. 5-Amino-6-(5'-phosphoribosylamino)uracil <=> 5-Amino-6-(5'-phospho-D-ribitylamino)uracil. 5-Amino-6-(5'-phospho-D-ribitylamino)uracil + NADP+ <=> 5-Amino-6-(5'-phosphoribosylamino)uracil + NADPH + H+ (R03458, EC 1.1.1.193). Catalysed by diaminohydroxyphosphoribosylaminopyrimidine deaminase / 5-amino-6-(5-phosphoribosylamino)uracil reductase: ribD.
4. 5-Amino-6-(5'-phospho-D-ribitylamino)uracil <=> 5-Amino-6-(1-D-ribitylamino)uracil. Reaction R07280. No gene is listed for this step.
5. New starting compound: D-Ribulose 5-phosphate <=> L-3,4-Dihydroxybutan-2-one 4-phosphate. D-Ribulose 5-phosphate <=> L-3,4-Dihydroxybutan-2-one 4-phosphate + Formate (R07281, EC 4.1.99.12). Catalysed by 3,4-dihydroxy 2-butanone 4-phosphate synthase / GTP cyclohydrolase II: ribAB.
6. 5-Amino-6-(1-D-ribitylamino)uracil + L-3,4-Dihydroxybutan-2-one 4-phosphate <=> 6,7-Dimethyl-8-(D-ribityl)lumazine. 5-Amino-6-(1-D-ribitylamino)uracil + L-3,4-Dihydroxybutan-2-one 4-phosphate <=> 6,7-Dimethyl-8-(D-ribityl)lumazine + 2 H2O + Orthophosphate (R04457, EC 2.5.1.78). Catalysed by 6,7-dimethyl-8-ribityllumazine synthase: ribH (NK55_09550).
7. 6,7-Dimethyl-8-(D-ribityl)lumazine <=> Riboflavin. 2 6,7-Dimethyl-8-(D-ribityl)lumazine <=> Riboflavin + 5-Amino-6-(1-D-ribitylamino)uracil (R00066, EC 2.5.1.9). Catalysed by riboflavin synthase: ribE (NK55_05070).
8. Riboflavin <=> FMN. ATP + Riboflavin <=> ADP + FMN (R00549, EC 2.7.1.26). Catalysed by riboflavin kinase / FMN adenylyltransferase: ribF (NK55_04420).
9. FMN <=> FAD. ATP + FMN <=> Diphosphate + FAD (R00161, EC 2.7.7.2). Catalysed by riboflavin kinase / FMN adenylyltransferase: ribF.

## Citrate cycle (TCA cycle, Krebs cycle) (module M00009, partly present)
1. Acetyl-CoA + Oxaloacetate <=> Citrate. Reaction R00351 (gltA), as in step 1 of module M00010.
2. Citrate <=> Isocitrate. Reaction R01325 (acnB), as in step 2 of module M00010. Then: Reaction R01900 (acnB), as in step 2 of module M00010. Alternatively: Reaction R01324 (acnB), as in step 2 of module M00010.
3. Isocitrate <=> 2-Oxoglutarate. Reaction R00709 (NK55_00535), as in step 3 of module M00010.
4. 2-Oxoglutarate + Enzyme N6-(lipoyl)lysine => [Dihydrolipoyllysine-residue succinyltransferase] S-succinyldihydrolipoyllysine. Reaction R00621 then R03316 or R01700. No gene is listed for this step.
5. [Dihydrolipoyllysine-residue succinyltransferase] S-succinyldihydrolipoyllysine => Succinyl-CoA + Enzyme N6-(dihydrolipoyl)lysine. Reaction R02570. No gene is listed for this step.
6. Enzyme N6-(dihydrolipoyl)lysine <=> Enzyme N6-(lipoyl)lysine. Enzyme N6-(dihydrolipoyl)lysine + NAD+ <=> Enzyme N6-(lipoyl)lysine + NADH + H+ (R07618, EC 1.8.1.4). Catalysed by dihydrolipoyl dehydrogenase: lpdA.
7. Succinyl-CoA <=> Succinate. Reaction R00405 or R00432 or R00727 or R10343. No gene is listed for this step.
8. Succinate <=> Fumarate. Quinone + Succinate <=> Hydroquinone + Fumarate (R02164, EC 1.3.5.1). Catalysed by succinate dehydrogenase flavoprotein subunit: sdhA (NK55_02345); succinate dehydrogenase iron-sulfur subunit: sdhB (NK55_05430); succinate dehydrogenase cytochrome b subunit: hdrB (NK55_11460).
9. Fumarate <=> (S)-Malate. (S)-Malate <=> Fumarate + H2O (R01082, EC 4.2.1.2). Catalysed by fumarate hydratase, class II: fumC (NK55_04295).
10. (S)-Malate <=> Oxaloacetate. Reaction R00342 or R00361. No gene is listed for this step.

## Cobalamin biosynthesis, cobyrinate a,c-diamide => cobalamin (module M00122, partly present)
1. Cob(II)yrinate a,c diamide <=> Adenosyl cobyrinate a,c diamide. 2 ATP + 2 Cob(II)yrinate a,c diamide + [Reduced NADPH---hemoprotein reductase] <=> 2 Triphosphate + 2 Adenosyl cobyrinate a,c diamide + [Oxidized NADPH---hemoprotein reductase] (R12184, EC 2.5.1.17). Catalysed by cob(I)alamin adenosyltransferase: NK55_11155; cob(I)alamin adenosyltransferase: btuR-1 (NK55_00715), btuR-2 (NK55_07805).
2. Adenosyl cobyrinate a,c diamide <=> Adenosyl cobyrinate hexaamide. Adenosyl cobyrinate a,c diamide + 4 L-Glutamine + 4 ATP + 4 H2O <=> Adenosyl cobyrinate hexaamide + 4 L-Glutamate + 4 Orthophosphate + 4 ADP (R05225, EC 6.3.5.10). Catalysed by adenosylcobyric acid synthase: cbiP (NK55_05225).
3. Adenosyl cobyrinate hexaamide <=> Adenosyl cobinamide. ATP + Adenosyl cobyrinate hexaamide + (R)-1-Aminopropan-2-ol <=> ADP + Orthophosphate + Adenosyl cobinamide (R07302, EC 6.3.1.10). Catalysed by adenosylcobinamide-phosphate synthase: cbiB (NK55_11570).
4. Adenosyl cobinamide <=> Adenosyl cobinamide phosphate. Adenosyl cobinamide + ATP <=> Adenosyl cobinamide phosphate + ADP (R05221, EC 2.7.1.156). Catalysed by adenosylcobinamide kinase / adenosylcobinamide-phosphate guanylyltransferase: cobP (NK55_01640). Alternatively: Adenosyl cobinamide + GTP <=> Adenosyl cobinamide phosphate + GDP (R06558, EC 2.7.1.156). Catalysed by adenosylcobinamide kinase / adenosylcobinamide-phosphate guanylyltransferase: cobP.
- Alternative to steps 3-4: Adenosyl cobyrinate hexaamide <=> Adenosyl cobinamide phosphate. Adenosyl cobyrinate hexaamide + D-1-Aminopropan-2-ol O-phosphate + ATP <=> Adenosyl cobinamide phosphate + ADP + Orthophosphate (R06529, EC 6.3.1.10). Catalysed by adenosylcobinamide-phosphate synthase: cbiB.
5. Adenosyl cobinamide phosphate <=> Adenosine-GDP-cobinamide. Adenosyl cobinamide phosphate + GTP <=> Adenosine-GDP-cobinamide + Diphosphate (R05222, EC 2.7.7.62). Catalysed by adenosylcobinamide kinase / adenosylcobinamide-phosphate guanylyltransferase: cobP.
6. New starting compound: Dimethylbenzimidazole <=> N1-(5-Phospho-alpha-D-ribosyl)-5,6-dimethylbenzimidazole. Reaction R04148. No gene is listed for this step.
7. N1-(5-Phospho-alpha-D-ribosyl)-5,6-dimethylbenzimidazole <=> alpha-Ribazole. Reaction R04594. No gene is listed for this step.
8. Adenosine-GDP-cobinamide + alpha-Ribazole <=> Cobamide coenzyme. Cobamide coenzyme + GMP <=> Adenosine-GDP-cobinamide + alpha-Ribazole (R05223, EC 2.7.8.26). Catalysed by adenosylcobinamide-GDP ribazoletransferase: cobS (NK55_03075).

## Pimeloyl-ACP biosynthesis, BioC-BioH pathway, malonyl-ACP => pimeloyl-ACP (module M00572, partly present)
1. Malonyl-[acyl-carrier protein] <=> Malonyl-[acp] methyl ester. Reaction R09543. No gene is listed for this step.
2. Malonyl-[acp] methyl ester <=> 3-Ketoglutaryl-[acp] methyl ester. Malonyl-[acp] methyl ester + Malonyl-[acyl-carrier protein] <=> 3-Ketoglutaryl-[acp] methyl ester + CO2 + Acyl-carrier protein (R10115, EC 2.3.1.179). Catalysed by 3-oxoacyl-[acyl-carrier-protein] synthase II: fabB, fabF.
3. 3-Ketoglutaryl-[acp] methyl ester <=> 3-Hydroxyglutaryl-[acp] methyl ester. 3-Ketoglutaryl-[acp] methyl ester + NADPH + H+ <=> 3-Hydroxyglutaryl-[acp] methyl ester + NADP+ (R10116, EC 1.1.1.100). Catalysed by 3-oxoacyl-[acyl-carrier protein] reductase: fabG.
4. 3-Hydroxyglutaryl-[acp] methyl ester <=> Enoylglutaryl-[acp] methyl ester. 3-Hydroxyglutaryl-[acp] methyl ester <=> Enoylglutaryl-[acp] methyl ester + H2O (R10117, EC 4.2.1.59). Catalysed by 3-hydroxyacyl-[acyl-carrier-protein] dehydratase: fabZ.
5. Enoylglutaryl-[acp] methyl ester <=> Glutaryl-[acp] methyl ester. Enoylglutaryl-[acp] methyl ester + NADPH + H+ <=> Glutaryl-[acp] methyl ester + NADP+ (R10118, EC 1.3.1.10). Catalysed by enoyl-[acyl-carrier protein] reductase I: fabI.
6. Glutaryl-[acp] methyl ester <=> 3-Ketopimeloyl-[acp] methyl ester. Glutaryl-[acp] methyl ester + Malonyl-[acyl-carrier protein] <=> 3-Ketopimeloyl-[acp] methyl ester + CO2 + Acyl-carrier protein (R10119, EC 2.3.1.179). Catalysed by 3-oxoacyl-[acyl-carrier-protein] synthase II: fabB, fabF.
7. 3-Ketopimeloyl-[acp] methyl ester <=> 3-Hydroxypimeloyl-[acp] methyl ester. 3-Ketopimeloyl-[acp] methyl ester + NADPH + H+ <=> 3-Hydroxypimeloyl-[acp] methyl ester + NADP+ (R10120, EC 1.1.1.100). Catalysed by 3-oxoacyl-[acyl-carrier protein] reductase: fabG.
8. 3-Hydroxypimeloyl-[acp] methyl ester <=> Enoylpimeloyl-[acp] methyl ester. 3-Hydroxypimeloyl-[acp] methyl ester <=> Enoylpimeloyl-[acp] methyl ester + H2O (R10121, EC 4.2.1.59). Catalysed by 3-hydroxyacyl-[acyl-carrier-protein] dehydratase: fabZ.
9. Enoylpimeloyl-[acp] methyl ester <=> Pimeloyl-[acyl-carrier protein] methyl ester. Enoylpimeloyl-[acp] methyl ester + NADPH + H+ <=> Pimeloyl-[acyl-carrier protein] methyl ester + NADP+ (R10122, EC 1.3.1.10). Catalysed by enoyl-[acyl-carrier protein] reductase I: fabI.
10. Pimeloyl-[acyl-carrier protein] methyl ester <=> Pimeloyl-[acyl-carrier protein]. Reaction R09725. No gene is listed for this step.

## Heme biosynthesis, bacteria, glutamyl-tRNA => coproporphyrin III => heme (module M00926, partly present)
1. L-Glutamyl-tRNA(Glu) <=> (S)-4-Amino-5-oxopentanoate. Reaction R04109 (hemA), as in step 2 of module M00121.
2. (S)-4-Amino-5-oxopentanoate <=> 5-Aminolevulinate. Reaction R02272 (hemL), as in step 3 of module M00121.
3. 5-Aminolevulinate <=> Porphobilinogen. Reaction R00036 (hemB), as in step 4 of module M00121.
4. Porphobilinogen <=> Hydroxymethylbilane. Reaction R00084 (hemC), as in step 5 of module M00121.
5. Hydroxymethylbilane <=> Uroporphyrinogen III. Reaction R03165 (cysG_hemD), as in step 6 of module M00121.
6. Uroporphyrinogen III <=> Coproporphyrinogen III. Reaction R03197 (hemE), as in step 7 of module M00121.
7. Coproporphyrinogen III <=> Coproporphyrin III. Coproporphyrinogen III + 3 Oxygen <=> Coproporphyrin III + 3 Hydrogen peroxide (R04178, EC 1.3.3.15). Catalysed by protoporphyrinogen/coproporphyrinogen III oxidase: hemY.
8. Coproporphyrin III <=> Fe-coproporphyrin III. Fe-coproporphyrin III + 2 H+ <=> Coproporphyrin III + Fe2+ (R11329, EC 4.99.1.9). Catalysed by protoporphyrin/coproporphyrin ferrochelatase: hemH.
9. Fe-coproporphyrin III <=> Heme. Reaction R11522. No gene is listed for this step.

## Phylloquinone biosynthesis, chorismate (+ phytyl-PP) => phylloquinol (module M00932, partly present)
1. Chorismate <=> Isochorismate (R01717, EC 5.4.4.2). Catalysed by menaquinone-specific isochorismate synthase: menF (NK55_03865).
2. Isochorismate <=> 2-Succinyl-5-enolpyruvyl-6-hydroxy-3-cyclohexene-1-carboxylate. Reaction R08165. No gene is listed for this step.
3. 2-Succinyl-5-enolpyruvyl-6-hydroxy-3-cyclohexene-1-carboxylate <=> (1R,6R)-6-Hydroxy-2-succinylcyclohexa-2,4-diene-1-carboxylate. Reaction R08166. No gene is listed for this step.
4. (1R,6R)-6-Hydroxy-2-succinylcyclohexa-2,4-diene-1-carboxylate <=> 2-Succinylbenzoate. 2-Succinylbenzoate + H2O <=> (1R,6R)-6-Hydroxy-2-succinylcyclohexa-2,4-diene-1-carboxylate (R04031, EC 4.2.1.113). Catalysed by o-succinylbenzoate synthase: menC (NK55_03505).
5. 2-Succinylbenzoate <=> 2-Succinylbenzoyl-CoA. ATP + 2-Succinylbenzoate + CoA <=> AMP + Diphosphate + 2-Succinylbenzoyl-CoA (R04030, EC 6.2.1.26). Catalysed by o-succinylbenzoate---CoA ligase: menE (NK55_03910).
6. 2-Succinylbenzoyl-CoA <=> 1,4-Dihydroxy-2-naphthoyl-CoA. 2-Succinylbenzoyl-CoA <=> 1,4-Dihydroxy-2-naphthoyl-CoA + H2O (R07263, EC 4.1.3.36). Catalysed by naphthoate synthase: menB (NK55_09105).
7. 1,4-Dihydroxy-2-naphthoyl-CoA <=> 1,4-Dihydroxy-2-naphthoate. 1,4-Dihydroxy-2-naphthoyl-CoA + H2O <=> 1,4-Dihydroxy-2-naphthoate + CoA (R07262, EC 3.1.2.28). Catalysed by 1,4-dihydroxy-2-naphthoyl-CoA hydrolase: dncH (NK55_08595).
8. 1,4-Dihydroxy-2-naphthoate <=> 2-Carboxy-1,4-naphthoquinone. Reaction R12254. No gene is listed for this step.
9. 2-Carboxy-1,4-naphthoquinone + Phytyl diphosphate <=> 2-Phytyl-1,4-naphthoquinone. Phytyl diphosphate + 2-Carboxy-1,4-naphthoquinone <=> 2-Phytyl-1,4-naphthoquinone + Diphosphate + CO2 (R12255, EC 2.5.1.130). Catalysed by 2-carboxy-1,4-naphthoquinone phytyltransferase: menA (NK55_07630).
10. 2-Phytyl-1,4-naphthoquinone <=> Demethylphylloquinol. 2-Phytyl-1,4-naphthoquinone + NADPH + H+ <=> Demethylphylloquinol + NADP+ (R11061, EC 1.6.5.12). Catalysed by demethylphylloquinone reductase: ndbB (NK55_02985).
11. Demethylphylloquinol <=> Phylloquinol. Demethylphylloquinol + S-Adenosyl-L-methionine <=> Phylloquinol + S-Adenosyl-L-homocysteine (R04994, EC 2.1.1.329). Catalysed by demethylphylloquinol methyltransferase: menG (NK55_08730).

## Methionine biosynthesis, aspartate => homoserine => methionine (module M00017, partly present)
1. L-Aspartate <=> 4-Phospho-L-aspartate. Reaction R00480 (lysC), as in step 1 of module M00527.
2. 4-Phospho-L-aspartate <=> L-Aspartate 4-semialdehyde. Reaction R02291 (asd), as in step 2 of module M00527.
3. L-Aspartate 4-semialdehyde <=> L-Homoserine. Reaction R01773 (thrA), as in step 3 of module M00018. Alternatively: Reaction R01775 (thrA), as in step 3 of module M00018.
4. L-Homoserine <=> O-Succinyl-L-homoserine. Reaction R01777. No gene is listed for this step.
5. O-Succinyl-L-homoserine <=> L-Cystathionine. Reaction R03260. No gene is listed for this step.
6. From the product of step 3: L-Homoserine <=> O-Phospho-L-homoserine. Reaction R01771 (thrB), as in step 4 of module M00018.
7. O-Phospho-L-homoserine <=> L-Cystathionine. Reaction R13363. No gene is listed for this step.
8. L-Cystathionine <=> L-Homocysteine. Reaction R01286. No gene is listed for this step.
9. L-Homocysteine <=> L-Methionine. 5-Methyltetrahydrofolate + L-Homocysteine <=> Tetrahydrofolate + L-Methionine (R00946, EC 2.1.1.13). Catalysed by 5-methyltetrahydrofolate--homocysteine methyltransferase: metH (NK55_02020). Alternatively: 5-Methyltetrahydropteroyltri-L-glutamate + L-Homocysteine <=> Tetrahydropteroyltri-L-glutamate + L-Methionine (R04405, EC 2.1.1.14). Catalysed by 5-methyltetrahydropteroyltriglutamate--homocysteine methyltransferase: metE (NK55_01715).

## Shikimate pathway, phosphoenolpyruvate + erythrose-4P => chorismate (module M00022, partly present)
1. Phosphoenolpyruvate + D-Erythrose 4-phosphate <=> 2-Dehydro-3-deoxy-D-arabino-heptonate 7-phosphate. Phosphoenolpyruvate + D-Erythrose 4-phosphate + H2O <=> 2-Dehydro-3-deoxy-D-arabino-heptonate 7-phosphate + Orthophosphate (R01826, EC 2.5.1.54). Catalysed by 3-deoxy-7-phosphoheptulonate synthase: aroG (NK55_04485); 3-deoxy-7-phosphoheptulonate synthase: aroF (NK55_00265).
2. 2-Dehydro-3-deoxy-D-arabino-heptonate 7-phosphate <=> 3-Dehydroquinate. 2-Dehydro-3-deoxy-D-arabino-heptonate 7-phosphate <=> 3-Dehydroquinate + Orthophosphate (R03083, EC 4.2.3.4). Catalysed by 3-dehydroquinate synthase: aroB (NK55_10430).
3. 3-Dehydroquinate <=> 3-Dehydroshikimate. 3-Dehydroquinate <=> 3-Dehydroshikimate + H2O (R03084, EC 4.2.1.10). Catalysed by 3-dehydroquinate dehydratase II: aroQ (NK55_08635).
4. 3-Dehydroshikimate <=> Shikimate. Reaction R02413. No gene is listed for this step.
5. Shikimate <=> Shikimate 3-phosphate. ATP + Shikimate <=> ADP + Shikimate 3-phosphate (R02412, EC 2.7.1.71). Catalysed by shikimate kinase: aroK (NK55_10985).
6. Shikimate 3-phosphate <=> 5-O-(1-Carboxyvinyl)-3-phosphoshikimate. Phosphoenolpyruvate + Shikimate 3-phosphate <=> Orthophosphate + 5-O-(1-Carboxyvinyl)-3-phosphoshikimate (R03460, EC 2.5.1.19). Catalysed by 3-phosphoshikimate 1-carboxyvinyltransferase: aroA (NK55_00345).
7. 5-O-(1-Carboxyvinyl)-3-phosphoshikimate <=> Chorismate. 5-O-(1-Carboxyvinyl)-3-phosphoshikimate <=> Chorismate + Orthophosphate (R01714, EC 4.2.3.5). Catalysed by chorismate synthase: aroC (NK55_07145).

## De novo pyrimidine biosynthesis, glutamine (+ PRPP) => UMP (module M00051, partly present)
1. L-Glutamine <=> Carbamoyl phosphate. Reaction R00575 (carB, carA), as in step 2 of module M00978.
2. Carbamoyl phosphate <=> N-Carbamoyl-L-aspartate. Carbamoyl phosphate + L-Aspartate <=> Orthophosphate + N-Carbamoyl-L-aspartate (R01397, EC 2.1.3.2). Catalysed by aspartate carbamoyltransferase catalytic subunit: pyrB (NK55_04430).
3. N-Carbamoyl-L-aspartate <=> (S)-Dihydroorotate. (S)-Dihydroorotate + H2O <=> N-Carbamoyl-L-aspartate (R01993, EC 3.5.2.3). Catalysed by dihydroorotase: NK55_01370, pyrC (NK55_04300).
4. (S)-Dihydroorotate <=> Orotate. (S)-Dihydroorotate + Quinone <=> Orotate + Hydroquinone (R01868, EC 1.3.5.2). Catalysed by dihydroorotate dehydrogenase: pyrD (NK55_11875).
5. Orotate + 5-Phospho-alpha-D-ribose 1-diphosphate <=> Orotidine 5'-phosphate. Orotidine 5'-phosphate + Diphosphate <=> Orotate + 5-Phospho-alpha-D-ribose 1-diphosphate (R01870, EC 2.4.2.10). Catalysed by orotate phosphoribosyltransferase: pyrE (NK55_05820).
6. Orotidine 5'-phosphate <=> UMP. Orotidine 5'-phosphate <=> UMP + CO2 (R00965, EC 4.1.1.23). Catalysed by orotidine-5'-phosphate decarboxylase: pyrF (NK55_09015).

## Thiamine biosynthesis, prokaryotes, AIR (+ DXP/glycine) => TMP/TPP (module M00895, partly present)
1. Sulfur-carrier protein <=> Adenylyl-[sulfur-carrier protein]. Reaction R07459. No gene is listed for this step.
2. Adenylyl-[sulfur-carrier protein] <=> Thiocarboxy-[sulfur-carrier protein]. Reaction R07461. No gene is listed for this step.
3. New starting compound: Glycine <=> Iminoglycine. Glycine + Oxygen <=> Iminoglycine + Hydrogen peroxide (R07463, EC 1.4.3.19). Catalysed by glycine oxidase: thiO (NK55_08750).
4. 1-Deoxy-D-xylulose 5-phosphate + Iminoglycine + Thiocarboxy-[sulfur-carrier protein] <=> 2-[(2R,5Z)-2-Carboxy-4-methylthiazol-5(2H)-ylidene]ethyl phosphate. 1-Deoxy-D-xylulose 5-phosphate + Iminoglycine + Thiocarboxy-[sulfur-carrier protein] <=> 2-[(2R,5Z)-2-Carboxy-4-methylthiazol-5(2H)-ylidene]ethyl phosphate + Sulfur-carrier protein + 2 H2O (R10247, EC 2.8.1.10). Catalysed by thiazole synthase: thiG (NK55_09540).
5. 2-[(2R,5Z)-2-Carboxy-4-methylthiazol-5(2H)-ylidene]ethyl phosphate <=> 2-(2-Carboxy-4-methylthiazol-5-yl)ethyl phosphate. Reaction R09977. No gene is listed for this step.
6. New starting compound: Aminoimidazole ribotide <=> 4-Amino-2-methyl-5-(phosphooxymethyl)pyrimidine. Aminoimidazole ribotide + S-Adenosyl-L-methionine <=> 4-Amino-2-methyl-5-(phosphooxymethyl)pyrimidine + 5'-Deoxyadenosine + L-Methionine + Formate + CO (R03472, EC 4.1.99.17). Catalysed by phosphomethylpyrimidine synthase: thiC (NK55_00395).
7. 4-Amino-2-methyl-5-(phosphooxymethyl)pyrimidine <=> 4-Amino-5-hydroxymethyl-2-methylpyrimidine diphosphate. Reaction R04509. No gene is listed for this step.
8. 4-Amino-5-hydroxymethyl-2-methylpyrimidine diphosphate + 2-(2-Carboxy-4-methylthiazol-5-yl)ethyl phosphate <=> Thiamin monophosphate. 4-Amino-5-hydroxymethyl-2-methylpyrimidine diphosphate + 2-(2-Carboxy-4-methylthiazol-5-yl)ethyl phosphate <=> Thiamin monophosphate + Diphosphate + CO2 (R10712, EC 2.5.1.3). Catalysed by thiamine-phosphate pyrophosphorylase: thiE (NK55_06430).
9. Thiamin monophosphate <=> Thiamin diphosphate. ATP + Thiamin monophosphate <=> ADP + Thiamin diphosphate (R00617, EC 2.7.4.16). Catalysed by thiamine-monophosphate kinase: thiL (NK55_08765).

## Deoxyribonucleotide biosynthesis, ADP/GDP/CDP/UDP => dATP/dGTP/dCTP/dUTP (module M00053, partly present)
1. ADP <=> dADP. Reaction R02017. No gene is listed for this step.
2. dADP <=> dATP. ATP + dADP <=> ADP + dATP (R01137, EC 2.7.4.6). Catalysed by nucleoside-diphosphate kinase: ndk.
3. New starting compound: GDP <=> dGDP. Reaction R02019. No gene is listed for this step.
4. dGDP <=> dGTP. ATP + dGDP <=> ADP + dGTP (R01857, EC 2.7.4.6). Catalysed by nucleoside-diphosphate kinase: ndk.
5. New starting compound: CDP <=> dCDP. Reaction R02024. No gene is listed for this step.
6. dCDP <=> dCTP. ATP + dCDP <=> ADP + dCTP (R02326, EC 2.7.4.6). Catalysed by nucleoside-diphosphate kinase: ndk.
7. New starting compound: UDP <=> dUDP. Reaction R02018. No gene is listed for this step.
8. dUDP <=> dUTP. ATP + dUDP <=> ADP + dUTP (R02331, EC 2.7.4.6). Catalysed by nucleoside-diphosphate kinase: ndk.

## Molybdenum cofactor biosynthesis, GTP => molybdenum cofactor (module M00880, partly present)
1. GTP <=> (8S)-3',8-Cyclo-7,8-dihydroguanosine 5'-triphosphate. GTP + S-Adenosyl-L-methionine + Reduced acceptor <=> (8S)-3',8-Cyclo-7,8-dihydroguanosine 5'-triphosphate + 5'-Deoxyadenosine + L-Methionine + Acceptor (R09394, EC 4.1.99.22). Catalysed by GTP 3',8-cyclase: moaA (NK55_02280).
2. (8S)-3',8-Cyclo-7,8-dihydroguanosine 5'-triphosphate <=> Precursor Z. (8S)-3',8-Cyclo-7,8-dihydroguanosine 5'-triphosphate + H2O <=> Precursor Z + Diphosphate (R11372, EC 4.6.1.17). Catalysed by cyclic pyranopterin monophosphate synthase: moaC_MobA (NK55_02275).
3. Precursor Z <=> Molybdopterin. Precursor Z + 2 Thiocarboxy-[sulfur-carrier protein] <=> Molybdopterin + 2 Sulfur-carrier protein (R09395, EC 2.8.1.12). Catalysed by molybdopterin synthase catalytic subunit: moaE (NK55_02265).
4. Molybdopterin <=> Adenylated molybdopterin. Reaction R09726. No gene is listed for this step.
5. Adenylated molybdopterin <=> Molybdoenzyme molybdenum cofactor. Adenylated molybdopterin + Molybdate <=> Molybdoenzyme molybdenum cofactor + AMP + H2O (R09735, EC 2.10.1.1). Catalysed by molybdopterin molybdotransferase: moeA (NK55_02285).

## Adenine ribonucleotide degradation, AMP => Urate (module M00958, partly present)
1. AMP <=> IMP. Reaction R00181. No gene is listed for this step.
2. IMP <=> Inosine. IMP + H2O <=> Inosine + Orthophosphate (R01126, EC 3.1.3.5). Catalysed by 5'-nucleotidase: NK55_03400; 5'/3'-nucleotidase: surE (NK55_05575).
3. From the substrate of step 1: AMP <=> Adenosine. AMP + H2O <=> Adenosine + Orthophosphate (R00183, EC 3.1.3.5). Catalysed by 5'-nucleotidase: NK55_03400; 5'/3'-nucleotidase: surE.
4. Adenosine <=> Inosine. Adenosine + H2O <=> Inosine + Ammonia (R01560, EC 3.5.4.4). Catalysed by adenosine deaminase: NK55_03980; purine-nucleoside/S-methyl-5'-thioadenosine phosphorylase / adenosine deaminase: yfiH (NK55_08130).
5. Inosine <=> Hypoxanthine. Inosine + Orthophosphate <=> Hypoxanthine + alpha-D-Ribose 1-phosphate (R01863, EC 2.4.2.1). Catalysed by purine-nucleoside/S-methyl-5'-thioadenosine phosphorylase / adenosine deaminase: yfiH.
6. Hypoxanthine <=> Xanthine. Reaction R01768 or R01769. No gene is listed for this step.
7. Xanthine <=> Urate. Reaction R02103 or R02107. No gene is listed for this step.

## Phenylalanine biosynthesis, chorismate => phenylpyruvate => phenylalanine (module M00024, partly present)
1. Chorismate <=> Prephenate (R01715, EC 5.4.99.5). Catalysed by chorismate mutase: aroH-1 (NK55_05665), aroH-2 (NK55_05685).
2. Prephenate <=> Phenylpyruvate. Prephenate <=> Phenylpyruvate + H2O + CO2 (R01373, EC 4.2.1.51). Catalysed by prephenate dehydratase: pheA (NK55_07195).
3. Phenylpyruvate <=> L-Phenylalanine. L-Phenylalanine + 2-Oxoglutarate <=> Phenylpyruvate + L-Glutamate (R00694, EC 2.6.1.1, 2.6.1.9). Catalysed by aspartate aminotransferase: aspC (NK55_08815); histidinol-phosphate aminotransferase: hisC.

## ADP-LDmanHep biosynthesis, sedoheptulose-7P => ADP-LDmanHep (module M00064, partly present)
1. Sedoheptulose 7-phosphate <=> D-glycero-beta-D-manno-Heptose 7-phosphate. Reaction R05645. No gene is listed for this step.
2. D-glycero-beta-D-manno-Heptose 7-phosphate <=> D-glycero-beta-D-manno-Heptose 1,7-bisphosphate. ATP + D-glycero-beta-D-manno-Heptose 7-phosphate <=> ADP + D-glycero-beta-D-manno-Heptose 1,7-bisphosphate (R05646, EC 2.7.1.167). Catalysed by D-glycero-beta-D-manno-heptose-7-phosphate kinase: rfaE (NK55_05530).
3. D-glycero-beta-D-manno-Heptose 1,7-bisphosphate <=> D-glycero-beta-D-manno-Heptose 1-phosphate. D-glycero-beta-D-manno-Heptose 1,7-bisphosphate + H2O <=> D-glycero-beta-D-manno-Heptose 1-phosphate + Orthophosphate (R05647, EC 3.1.3.82). Catalysed by D-glycero-D-manno-heptose 1,7-bisphosphate phosphatase: NK55_07330.
4. D-glycero-beta-D-manno-Heptose 1-phosphate <=> ADP-D-glycero-beta-D-manno-heptose. ATP + D-glycero-beta-D-manno-Heptose 1-phosphate <=> Diphosphate + ADP-D-glycero-beta-D-manno-heptose (R05644, EC 2.7.7.70). Catalysed by D-glycero-beta-D-manno-heptose 1-phosphate adenylyltransferase: rafE (NK55_04760).
5. ADP-D-glycero-beta-D-manno-heptose <=> ADP-L-glycero-beta-D-manno-heptose. Reaction R05176. No gene is listed for this step.

## C1-unit interconversion, prokaryotes (module M00140, partly present)
1. Tetrahydrofolate <=> 5,10-Methylenetetrahydrofolate. 5,10-Methylenetetrahydrofolate + Glycine + H2O <=> Tetrahydrofolate + L-Serine (R00945, EC 2.1.2.1). Catalysed by glycine hydroxymethyltransferase: glyA (NK55_07305).
2. 5,10-Methylenetetrahydrofolate <=> 5,10-Methenyltetrahydrofolate. 5,10-Methylenetetrahydrofolate + NADP+ <=> 5,10-Methenyltetrahydrofolate + NADPH (R01220, EC 1.5.1.5). Catalysed by methylenetetrahydrofolate dehydrogenase (NADP+) / methenyltetrahydrofolate cyclohydrolase: folD (NK55_09390).
3. 5,10-Methenyltetrahydrofolate <=> 10-Formyltetrahydrofolate. 5,10-Methenyltetrahydrofolate + H2O <=> 10-Formyltetrahydrofolate + H+ (R01655, EC 3.5.4.9). Catalysed by methylenetetrahydrofolate dehydrogenase (NADP+) / methenyltetrahydrofolate cyclohydrolase: folD.
4. 10-Formyltetrahydrofolate <=> Tetrahydrofolate. Reaction R00943. No gene is listed for this step.

## Pantothenate biosynthesis, valine/L-aspartate => pantothenate (module M00119, partly present)
1. L-Valine <=> 3-Methyl-2-oxobutanoic acid. Reaction R01214 (ilvE, NK55_08215), as in step 5 of module M00019.
2. 3-Methyl-2-oxobutanoic acid <=> 2-Dehydropantoate. 5,10-Methylenetetrahydrofolate + 3-Methyl-2-oxobutanoic acid + H2O <=> Tetrahydrofolate + 2-Dehydropantoate (R01226, EC 2.1.2.11). Catalysed by 3-methyl-2-oxobutanoate hydroxymethyltransferase: panB (NK55_00660).
3. 2-Dehydropantoate <=> (R)-Pantoate. Reaction R02472. No gene is listed for this step.
4. New starting compound: L-Aspartate <=> beta-Alanine. Reaction R00489. No gene is listed for this step.
5. (R)-Pantoate + beta-Alanine <=> Pantothenate. ATP + (R)-Pantoate + beta-Alanine <=> AMP + Diphosphate + Pantothenate (R02473, EC 6.3.2.1). Catalysed by pantoate ligase / CMP/dCMP kinase: panC (NK55_00740).

## Assimilatory sulfate reduction, sulfate => H2S (module M00176, partly present)
1. Sulfate <=> Adenylyl sulfate. ATP + Sulfate <=> Diphosphate + Adenylyl sulfate (R00529, EC 2.7.7.4). Catalysed by sulfate adenylyltransferase: sat (NK55_01935).
2. Adenylyl sulfate <=> 3'-Phosphoadenylyl sulfate. Reaction R00509. No gene is listed for this step.
3. 3'-Phosphoadenylyl sulfate <=> Sulfite. Thioredoxin + 3'-Phosphoadenylyl sulfate <=> Thioredoxin disulfide + Sulfite + Adenosine 3',5'-bisphosphate (R02021, EC 1.8.4.8). Catalysed by phosphoadenosine phosphosulfate reductase: cysH (NK55_01980).
4. Sulfite <=> Hydrogen sulfide. Hydrogen sulfide + 6 Oxidized ferredoxin + 3 H2O <=> Sulfite + 6 Reduced ferredoxin + 6 H+ (R00859, EC 1.8.7.1). Catalysed by sulfite reductase (ferredoxin): sir (NK55_00370).

## Isoleucine biosynthesis, pyruvate => 2-oxobutanoate (module M00535, partly present)
1. Pyruvate <=> (R)-2-Methylmalate. Reaction R07399. No gene is listed for this step.
2. (R)-2-Methylmalate <=> 2-Methylmaleate. (R)-2-Methylmalate <=> 2-Methylmaleate + H2O (R03896, EC 4.2.1.35). Catalysed by 3-isopropylmalate/(R)-2-methylmalate dehydratase large subunit: leuC; 3-isopropylmalate/(R)-2-methylmalate dehydratase small subunit: leuD.
3. 2-Methylmaleate <=> D-erythro-3-Methylmalate. 2-Methylmaleate + H2O <=> D-erythro-3-Methylmalate (R03898, EC 4.2.1.35). Catalysed by 3-isopropylmalate/(R)-2-methylmalate dehydratase large subunit: leuC; 3-isopropylmalate/(R)-2-methylmalate dehydratase small subunit: leuD.
4. D-erythro-3-Methylmalate <=> 2-Oxobutanoate. 2-Oxobutanoate + CO2 + NADH + H+ <=> D-erythro-3-Methylmalate + NAD+ (R00994, EC 1.1.1.85). Catalysed by 3-isopropylmalate dehydrogenase: leuB.

## Methionine degradation (module M00035, partly present)
1. L-Methionine <=> S-Adenosyl-L-methionine. Orthophosphate + Diphosphate + S-Adenosyl-L-methionine <=> ATP + L-Methionine + H2O (R00177, EC 2.5.1.6). Catalysed by S-adenosylmethionine synthetase: metK (NK55_11450).
2. S-Adenosyl-L-methionine <=> S-Adenosyl-L-homocysteine. Reaction R04858. No gene is listed for this step.
3. S-Adenosyl-L-homocysteine <=> L-Homocysteine. S-Adenosyl-L-homocysteine + H2O <=> Adenosine + L-Homocysteine (R00192, EC 3.13.2.1). Catalysed by adenosylhomocysteinase: ahcY (NK55_02215).
4. L-Serine + L-Homocysteine <=> L-Cystathionine. Reaction R01290. No gene is listed for this step.

## Glycogen degradation, glycogen => glucose-6P (module M00855, partly present)
1. Starch <=> D-Glucose 1-phosphate. Starch + Orthophosphate <=> Amylose + D-Glucose 1-phosphate (R02111, EC 2.4.1.1). Catalysed by glycogen phosphorylase: glgP-2 (NK55_08405), glgP-3 (NK55_10415); 4-alpha-glucanotransferase: malQ (NK55_10055).
2. D-Glucose 1-phosphate <=> D-Glucose 6-phosphate (R08639, EC 5.4.2.2). Catalysed by phosphoglucomutase: pgm (NK55_06580).

## Guanine ribonucleotide degradation, GMP => Urate (module M00959, partly present)
1. GMP <=> Guanosine. GMP + H2O <=> Guanosine + Orthophosphate (R01227, EC 3.1.3.5). Catalysed by 5'-nucleotidase: NK55_03400; 5'/3'-nucleotidase: surE.
2. Guanosine <=> Guanine. Guanosine + Orthophosphate <=> Guanine + alpha-D-Ribose 1-phosphate (R02147, EC 2.4.2.1). Catalysed by purine-nucleoside/S-methyl-5'-thioadenosine phosphorylase / adenosine deaminase: yfiH.
3. Guanine <=> Xanthine. Reaction R01676. No gene is listed for this step.
4. Xanthine <=> Urate. Reaction R02103 or R02107. No gene is listed for this step.

## CDP-Abe biosynthesis, Glc-1P => CDP-Abe (module M01030, partly present)
1. D-Glucose 1-phosphate <=> CDP-glucose. CTP + D-Glucose 1-phosphate <=> Diphosphate + CDP-glucose (R00956, EC 2.7.7.33). Catalysed by glucose-1-phosphate cytidylyltransferase: NK55_10625.
2. CDP-glucose <=> CDP-4-dehydro-6-deoxy-D-glucose. CDP-glucose <=> CDP-4-dehydro-6-deoxy-D-glucose + H2O (R02426, EC 4.2.1.45). Catalysed by CDP-glucose 4,6-dehydratase: rfbG (NK55_10630).
3. CDP-4-dehydro-6-deoxy-D-glucose <=> CDP-4-dehydro-3,6-dideoxy-D-glucose. Reaction R03391 or R03392. No gene is listed for this step.
4. CDP-4-dehydro-3,6-dideoxy-D-glucose <=> CDP-abequose. Reaction R08711. No gene is listed for this step.

## Sulfoquinovosyldiacylglycerol (SQDG) biosynthesis, glucose-1P => SQDG (module M01048, partly present)
1. D-Glucose 1-phosphate <=> UDP-glucose. Reaction R00289. No gene is listed for this step.
2. UDP-glucose <=> UDP-6-sulfoquinovose. UDP-glucose + Sulfite <=> UDP-6-sulfoquinovose + H2O (R05775, EC 3.13.1.1). Catalysed by UDP-sulfoquinovose synthase: sqdB (NK55_09000).
3. UDP-6-sulfoquinovose + 1,2-Diacyl-sn-glycerol <=> Sulfoquinovosyldiacylglycerol. UDP-6-sulfoquinovose + 1,2-Diacyl-sn-glycerol <=> Sulfoquinovosyldiacylglycerol + UDP (R06867). Catalysed by sulfoquinovosyltransferase: sqdX (NK55_06910).

## Further reactions
- trans,trans-Farnesyl diphosphate <=> Presqualene diphosphate. 2 trans,trans-Farnesyl diphosphate <=> Diphosphate + Presqualene diphosphate (R00702, EC 2.5.1.21). Catalysed by farnesyl-diphosphate farnesyltransferase: NK55_01680.
- Presqualene diphosphate <=> Squalene. Presqualene diphosphate + NADPH + H+ <=> Diphosphate + Squalene + NADP+ (R02872, EC 2.5.1.21). Catalysed by farnesyl-diphosphate farnesyltransferase: NK55_01680.
- Acetaldehyde <=> Acetyl-CoA. Acetaldehyde + CoA + NAD+ <=> Acetyl-CoA + NADH + H+ (R00228, EC 1.2.1.10). Catalysed by acetaldehyde dehydrogenase / alcohol dehydrogenase: NK55_00915.
- Pyruvate <=> Phosphoenolpyruvate. ATP + Pyruvate + H2O <=> AMP + Phosphoenolpyruvate + Orthophosphate (R00199, EC 2.7.9.2). Catalysed by pyruvate, water dikinase: ppsA (NK55_10345), NK55_11895.
- Phosphoenolpyruvate <=> Oxaloacetate. Orthophosphate + Oxaloacetate <=> H2O + Phosphoenolpyruvate + CO2 (R00345, EC 4.1.1.31). Catalysed by phosphoenolpyruvate carboxylase: pepC (NK55_06230).
- 5'-Methylthioadenosine <=> S-Methyl-5-thio-D-ribose 1-phosphate. 5'-Methylthioadenosine + Orthophosphate <=> Adenine + S-Methyl-5-thio-D-ribose 1-phosphate (R01402, EC 2.4.2.28). Catalysed by 5'-methylthioadenosine phosphorylase: mtaP (NK55_03355); purine-nucleoside/S-methyl-5'-thioadenosine phosphorylase / adenosine deaminase: yfiH.
- S-Methyl-5-thio-D-ribose 1-phosphate <=> S-Methyl-5-thio-D-ribulose 1-phosphate (R04420, EC 5.3.1.23). Catalysed by methylthioribose-1-phosphate isomerase: mtnA (NK55_01850).
- 2-Methyl-6-phytylquinol <=> 2,3-Dimethyl-5-phytylquinol. 2-Methyl-6-phytylquinol + S-Adenosyl-L-methionine <=> 2,3-Dimethyl-5-phytylquinol + S-Adenosyl-L-homocysteine (R07501, EC 2.1.1.295). Catalysed by MPBQ/MSBQ methyltransferase: vte3 (NK55_05270).
- 6-Geranylgeranyl-2-methylbenzene-1,4-diol <=> 6-Geranylgeranyl-2,3-dimethylbenzene-1,4-diol. S-Adenosyl-L-methionine + 6-Geranylgeranyl-2-methylbenzene-1,4-diol <=> S-Adenosyl-L-homocysteine + 6-Geranylgeranyl-2,3-dimethylbenzene-1,4-diol (R10710, EC 2.1.1.295). Catalysed by MPBQ/MSBQ methyltransferase: vte3.
- trans-Anhydromevalonate 5-phosphate <=> Isopentenyl phosphate. trans-Anhydromevalonate 5-phosphate <=> Isopentenyl phosphate + CO2 (R12895, EC 4.1.1.126). Catalysed by flavin prenyltransferase: ubiX (NK55_02000).
- Dolichyl phosphate D-mannose + [Protein]-L-serine <=> (Man)1 (Ser/Thr)1. Dolichyl phosphate D-mannose + [Protein]-L-serine <=> Dolichyl phosphate + G13027 (R07620, EC 2.4.1.109). Catalysed by dolichyl-phosphate-mannose-protein mannosyltransferase: NK55_00810.
- 5-Oxopentanoate <=> Glutarate. 5-Oxopentanoate + NAD+ + H2O <=> Glutarate + NADH + H+ (R02401, EC 1.2.1.20). Catalysed by succinate-semialdehyde dehydrogenase / glutarate-semialdehyde dehydrogenase: yneI (NK55_00935).
- UDP-N-acetyl-alpha-D-glucosamine <=> UDP-3-O-(3-hydroxytetradecanoyl)-N-acetylglucosamine. (3R)-3-Hydroxytetradecanoyl-[acyl-carrier protein] + UDP-N-acetyl-alpha-D-glucosamine <=> Acyl-carrier protein + UDP-3-O-(3-hydroxytetradecanoyl)-N-acetylglucosamine (R04567, EC 2.3.1.129). Catalysed by UDP-N-acetylglucosamine acyltransferase: lpxA-1 (NK55_05610), lpxA-2 (NK55_07745).
- UDP-3-O-(3-hydroxytetradecanoyl)-N-acetylglucosamine <=> UDP-3-O-(3-hydroxytetradecanoyl)-D-glucosamine. UDP-3-O-(3-hydroxytetradecanoyl)-N-acetylglucosamine + H2O <=> UDP-3-O-(3-hydroxytetradecanoyl)-D-glucosamine + Acetate (R04587, EC 3.5.1.108). Catalysed by UDP-3-O-[3-hydroxymyristoyl] N-acetylglucosamine deacetylase: lpxC (NK55_05600).
- UDP-3-O-(3-hydroxytetradecanoyl)-D-glucosamine <=> UDP-2,3-bis(3-hydroxytetradecanoyl)glucosamine. UDP-3-O-(3-hydroxytetradecanoyl)-D-glucosamine + (3R)-3-Hydroxytetradecanoyl-[acyl-carrier protein] <=> UDP-2,3-bis(3-hydroxytetradecanoyl)glucosamine + Acyl-carrier protein (R04550, EC 2.3.1.191). Catalysed by UDP-3-O-[3-hydroxymyristoyl] glucosamine N-acyltransferase: lpxD (NK55_09340).
- UDP-2,3-bis(3-hydroxytetradecanoyl)glucosamine + Lipid X <=> Lipid A disaccharide. UDP-2,3-bis(3-hydroxytetradecanoyl)glucosamine + Lipid X <=> UDP + Lipid A disaccharide (R04606, EC 2.4.1.182). Catalysed by lipid-A-disaccharide synthase: lpxB-1 (NK55_00455).
- D-Ribulose 1,5-bisphosphate <=> 2-Phosphoglycolate + 3-Phospho-D-glycerate. D-Ribulose 1,5-bisphosphate + Oxygen <=> 3-Phospho-D-glycerate + 2-Phosphoglycolate (R03140, EC 4.1.1.39). Catalysed by ribulose-bisphosphate carboxylase large chain: rbcL; ribulose-bisphosphate carboxylase small chain: rbcS.
- 2-Phosphoglycolate <=> Glycolate. 2-Phosphoglycolate + H2O <=> Glycolate + Orthophosphate (R01334, EC 3.1.3.18). Catalysed by phosphoglycolate phosphatase: NK55_02805.
